Organism: Enterobacter asburiae
Category: Metabolite Pathway / Metabolic
Propagated by homology from SMP0653493

Summary
The metabolism of 1-Acyl-sn-glycero-3-phosphoethanolamine compounds represents a tightly coordinated sequence of biosynthetic and degradative processes that connect lipid metabolism with central carbon pathways such as glycolysis. The pathway typically begins with the formation of glycerol 3-phosphate, generated through the NADPH-dependent reduction of dihydroxyacetone phosphate (DHAP) by glycerol-3-phosphate dehydrogenase, linking the lipid pathway to glycolytic intermediates. This glycerol 3-phosphate then serves as a foundational scaffold for phospholipid biosynthesis. In the first acylation step, glycerol-3-phosphate acyltransferase transfers an acyl group from a corresponding acyl-CoA (such as lauroyl-, myristoyl-, or palmitoyl-CoA) to the sn-1 position, producing a lysophosphatidic acid (LysoPA) species. A second acyl chain, typically unsaturated, is added at the sn-2 position by 1-acylglycerol-3-phosphate O-acyltransferase, forming a fully acylated phosphatidic acid (PA). This PA is then activated by CDP-diglyceride synthetase using cytidine triphosphate (CTP) to yield CDP-diacylglycerol (CDP-DG), a key intermediate in the biosynthesis of phospholipids. Through the action of phosphatidylserine synthase, L-serine is incorporated to form phosphatidylserine (PS), which is subsequently decarboxylated by phosphatidylserine decarboxylase to produce phosphatidylethanolamine (PE). This PE can then undergo N-acylation of its ethanolamine headgroup, catalyzed by phospholipase A1, which transfers an additional acyl group (often saturated) from an acyl-CoA to form 1-Acyl-sn-glycero-3-phosphoethanolamine (N-acyl-PE). At this point, the N-acyl-PE molecule may function as a membrane-associated signaling or structural lipid. However, it can also be routed back into central metabolism. Glycerophosphoryl diester phosphodiesterase hydrolyzes the compound to yield 1-acyl-sn-glycerol 3-phosphate, ethanolamine, and a proton. The liberated ethanolamine is further catabolized by ethanolamine ammonia-lyase, which converts it into acetaldehyde and ammonia. Acetaldehyde is then oxidized by acetaldehyde dehydrogenase in the presence of NAD⁺ and Coenzyme A to form acetyl-CoA, a core metabolic intermediate that feeds directly into the TCA cycle or glycolysis via the acetyl-CoA.

Pathway: 1-Acyl-sn-glycero-3-phosphoglycerol (N-C12:0) metabolism (SMP0697731)